Pathway: Pyrimidine metabolism - Acinetobacter sp. P1332
KEGG pathway acpz00240
Organism: Acinetobacter sp. P1332 (Prokaryotes > Bacteria > other Gammaproteobacteria > Acinetobacter)
The steps and any description are KEGG's general ones. This genome's genes are matched to them by orthology.
Only part of this genome's gene assignments is listed here.
Class: Metabolism > Nucleotide metabolism

[Pyrimidine deoxyribonucleotide biosynthesis, UDP => dTTP (module M00938, complete in this genome)]
1) UDP => dUDP. Reaction R02018.
2) dUDP <=> dUTP. ATP + dUDP <=> ADP + dUTP (R02331, EC 2.7.4.6). Catalysed by nucleoside-diphosphate kinase: ndk (ACFN7Z_02585).
3) dUTP => dUMP. dUTP + H2O <=> dUMP + Diphosphate (R02100, EC 3.6.1.23). Catalysed by dUTP diphosphatase: dut (ACFN7Z_13950).
4) dUMP => dTMP. Reaction R02101 or R06613.
5) dTMP => dTDP. ATP + dTMP <=> ADP + dTDP (R02094, EC 2.7.4.9). Catalysed by dTMP kinase: tmk (ACFN7Z_10625).
6) dTDP <=> dTTP. ATP + dTDP <=> ADP + dTTP (R02093, EC 2.7.4.6). Catalysed by nucleoside-diphosphate kinase: ndk.

[Pyrimidine ribonucleotide biosynthesis, UMP => UDP/UTP,CDP/CTP (module M00052, partly present)]
1) UMP <=> UDP. ATP + UMP <=> ADP + UDP (R00158, EC 2.7.4.22). Catalysed by uridylate kinase: pyrH (ACFN7Z_06650).
2) UDP <=> UTP. ATP + UDP <=> ADP + UTP (R00156, EC 2.7.4.6). Catalysed by nucleoside-diphosphate kinase: ndk.
3) UTP => CTP. Reaction R00571 or R00573.
4) CTP <=> CDP. ATP + CDP <=> ADP + CTP (R00570, EC 2.7.4.6). Catalysed by nucleoside-diphosphate kinase: ndk.

[Further reactions]
  L-Glutamine => Carbamoyl phosphate. 2 ATP + L-Glutamine + HCO3- + H2O <=> 2 ADP + Orthophosphate + L-Glutamate + Carbamoyl phosphate (R00575, EC 6.3.5.5). Catalysed by carbamoyl-phosphate synthase large subunit: carB (ACFN7Z_04320); carbamoyl-phosphate synthase small subunit: carA (ACFN7Z_04325).
  Orotate + 5-Phospho-alpha-D-ribose 1-diphosphate <=> Orotidine 5'-phosphate. Orotidine 5'-phosphate + Diphosphate <=> Orotate + 5-Phospho-alpha-D-ribose 1-diphosphate (R01870, EC 2.4.2.10). Catalysed by orotate phosphoribosyltransferase: pyrE (ACFN7Z_00600).
  Orotidine 5'-phosphate => UMP. Orotidine 5'-phosphate <=> UMP + CO2 (R00965, EC 4.1.1.23). Catalysed by orotidine-5'-phosphate decarboxylase: pyrF (ACFN7Z_07555).
  Uracil => (Z)-3-Ureidoacrylate peracid. Uracil + Reduced FMN + Oxygen <=> (Z)-3-Ureidoacrylate peracid + FMN (R09936, EC 1.14.99.46). Catalysed by pyrimidine oxygenase: rutA (ACFN7Z_08895).
  (Z)-3-Ureidoacrylate peracid => (Z)-3-Peroxyaminoacrylate. (Z)-3-Ureidoacrylate peracid + H2O <=> (Z)-3-Peroxyaminoacrylate + Carbamate (R09947, EC 3.5.1.110). Catalysed by ureidoacrylate peracid hydrolase: rutB (ACFN7Z_08890).
  Aminoacrylate => 3-Oxopropanoate. Aminoacrylate + H2O <=> 3-Oxopropanoate + Ammonia (R09983, EC 3.5.1.-). Catalysed by aminoacrylate hydrolase: rutD (ACFN7Z_08900).
  Uracil => UMP. UMP + Diphosphate <=> Uracil + 5-Phospho-alpha-D-ribose 1-diphosphate (R00966, EC 2.4.2.9). Catalysed by uracil phosphoribosyltransferase: upp (ACFN7Z_03790).
  UMP => Uridine. UMP + H2O <=> Uridine + Orthophosphate (R00963, EC 3.1.3.5). Catalysed by 5'/3'-nucleotidase: surE (ACFN7Z_11235).
  dUMP => dUDP. ATP + dUMP <=> ADP + dUDP (R02098, EC 2.7.4.9). Catalysed by dTMP kinase: tmk.
  dUMP => Deoxyuridine. dUMP + H2O <=> Deoxyuridine + Orthophosphate (R02102, EC 3.1.3.5). Catalysed by 5'/3'-nucleotidase: surE.
  dTMP => Thymidine. dTMP + H2O <=> Thymidine + Orthophosphate (R01569, EC 3.1.3.5). Catalysed by 5'/3'-nucleotidase: surE.
  dTTP => dTMP. dTTP + H2O <=> dTMP + Diphosphate (R11323, EC 3.6.1.9). Catalysed by nucleoside triphosphate diphosphatase: mazG (ACFN7Z_14560).
  Ureidoacrylate => Aminoacrylate + Carbamate. Ureidoacrylate + H2O <=> Aminoacrylate + Carbamate (R09980, EC 3.5.1.110). Catalysed by ureidoacrylate peracid hydrolase: rutB.
  UTP => UMP. UTP + H2O <=> UMP + Diphosphate (R00662, EC 3.6.1.9). Catalysed by nucleoside triphosphate diphosphatase: mazG.
  CTP => CMP. CTP + H2O <=> CMP + Diphosphate (R00515, EC 3.6.1.9). Catalysed by nucleoside triphosphate diphosphatase: mazG.
  CMP => Cytidine. CMP + H2O <=> Cytidine + Orthophosphate (R00511, EC 3.1.3.5). Catalysed by 5'/3'-nucleotidase: surE.
  CMP <=> CDP. ATP + CMP <=> ADP + CDP (R00512, EC 2.7.4.25). Catalysed by CMP/dCMP kinase: cmk (ACFN7Z_07535).
  dCDP <=> dCTP. ATP + dCDP <=> ADP + dCTP (R02326, EC 2.7.4.6). Catalysed by nucleoside-diphosphate kinase: ndk.
  dCMP => Deoxycytidine. dCMP + H2O <=> Deoxycytidine + Orthophosphate (R01664, EC 3.1.3.5). Catalysed by 5'/3'-nucleotidase: surE.
  dCMP <=> dCDP. ATP + dCMP <=> ADP + dCDP (R01665, EC 2.7.4.25). Catalysed by CMP/dCMP kinase: cmk.
  2'-Deoxy-5-hydroxymethylcytidine-5'-diphosphate => 2'-Deoxy-5-hydroxymethylcytidine-5'-triphosphate. 2'-Deoxy-5-hydroxymethylcytidine-5'-diphosphate + ATP <=> 2'-Deoxy-5-hydroxymethylcytidine-5'-triphosphate + ADP (R00139, EC 2.7.4.6). Catalysed by nucleoside-diphosphate kinase: ndk.
  dCTP => dUTP. dCTP + H2O <=> dUTP + Ammonia (R02325, EC 3.5.4.13). Catalysed by dCTP deaminase: dcd (ACFN7Z_12225).
  3'-UMP => Uridine. 3'-UMP + H2O <=> Uridine + Orthophosphate (R01877, EC 3.1.3.6). Catalysed by 5'/3'-nucleotidase: surE.
  3'-CMP => Cytidine. 3'-CMP + H2O <=> Cytidine + Orthophosphate (R02370, EC 3.1.3.6). Catalysed by 5'/3'-nucleotidase: surE.

[Modules complete in this genome]
  Pyrimidine deoxyribonucleotide biosynthesis, UDP => dTTP (M00938)
